Cardiolipin Biosynthesis CL(18:0/18:2(9Z,12Z)/18:2(9Z,12Z)/22:5(7Z,10Z,13Z,16Z,19Z)) (SMP0069683, PW070697)

Organism: Mus musculus
Category: Metabolic

Summary:
Cardiolipin (CL) is an important component of the inner mitochondrial membrane where it constitutes about 20% of the total lipid composition. It is essential for the optimal function of numerous enzymes that are involved in mitochondrial energy metabolism (Wikipedia). Cardiolipin biosynthesis occurs mainly in the mitochondria, but there also exists an alternative synthesis route for CDP-diacylglycerol that takes place in the endoplasmic reticulum. This second route may supplement this pathway. All membrane-localized enzymes are coloured dark green in the image. First, dihydroxyacetone phosphate (or glycerone phosphate) from glycolysis is used by the cytosolic enzyme glycerol-3-phosphate dehydrogenase [NAD(+)] to synthesize sn-glycerol 3-phosphate. Second, the mitochondrial outer membrane enzyme glycerol-3-phosphate acyltransferase esterifies an acyl-group to the sn-1 position of sn-glycerol 3-phosphate to form 1-acyl-sn-glycerol 3-phosphate (lysophosphatidic acid or LPA). Third, the enzyme 1-acyl-sn-glycerol-3-phosphate acyltransferase converts LPA into phosphatidic acid (PA or 1,2-diacyl-sn-glycerol 3-phosphate) by esterifying an acyl-group to the sn-2 position of the glycerol backbone. PA is then transferred to the inner mitochondrial membrane to continue cardiolipin synthesis. Fourth, magnesium-dependent phosphatidate cytidylyltransferase catalyzes the conversion of PA into CDP-diacylglycerol. Fifth, CDP-diacylglycerol--glycerol-3-phosphate 3-phosphatidyltransferase synthesizes phosphatidylglycerophosphate (PGP). Sixth, phosphatidylglycerophosphatase and protein-tyrosine phosphatase dephosphorylates PGP to form phosphatidylglycerol (PG). Last, cardiolipin synthase catalyzes the synthesis of cardiolipin by transferring a phosphatidyl group from a second CDP-diacylglycerol to PG. It requires a divalent metal cation cofactor.

Proteins:
Glycerol-3-phosphate acyltransferase 1, mitochondrial (Gpam, Q61586); Phosphatidylglycerophosphatase and protein-tyrosine phosphatase 1 (Ptpmt1, Q66GT5); CDP-diacylglycerol--glycerol-3-phosphate 3-phosphatidyltransferase, mitochondrial (Pgs1, Q8BHF7); Phosphatidate cytidylyltransferase 2 (Cds2, Q99L43); 1-acyl-sn-glycerol-3-phosphate acyltransferase epsilon (Agpat5, Q9D1E8); Cardiolipin synthase (CMP-forming) (Crls1, Q80ZM8); Glycerol-3-phosphate dehydrogenase [NAD(+)], cytoplasmic (Gpd1, P13707)

Metabolites:
CDP-DG(18:0/18:2(9Z,12Z)); CDP-DG(18:2(9Z,12Z)/22:5(7Z,10Z,13Z,16Z,19Z)); CL(18:0/18:2(9Z,12Z)/18:2(9Z,12Z)/22:5(7Z,10Z,13Z,16Z,19Z)); Coenzyme A; Cytidine monophosphate; Cytidine triphosphate; Dihydroxyacetone phosphate; Glycerol 3-phosphate; Hydrogen Ion; LPA(18:0/0:0); Linoleoyl-CoA; NAD; NADH; PA(18:0/18:2(9Z,12Z)); PG(18:0/18:2(9Z,12Z)); PGP(18:0/18:2(9Z,12Z)); Phosphate; Pyrophosphate; Stearoyl-CoA; Water

Steps:
1. NADH + Dihydroxyacetone phosphate + Hydrogen Ion => NAD + Glycerol 3-phosphate; enzyme: Glycerol-3-phosphate dehydrogenase [NAD(+)], cytoplasmic (Gpd1)
2. Stearoyl-CoA + Glycerol 3-phosphate => Coenzyme A + LPA(18:0/0:0); enzyme: Glycerol-3-phosphate acyltransferase 1, mitochondrial (Gpam)
3. Linoleoyl-CoA + LPA(18:0/0:0) => Coenzyme A + PA(18:0/18:2(9Z,12Z)); enzyme: 1-acyl-sn-glycerol-3-phosphate acyltransferase epsilon (Agpat5)
4. Transport: PA(18:0/18:2(9Z,12Z)) [Mitochondrial Outer Membrane] => PA(18:0/18:2(9Z,12Z)) [Mitochondrial Inner Membrane]
5. Cytidine triphosphate + PA(18:0/18:2(9Z,12Z)) => CDP-DG(18:0/18:2(9Z,12Z)) + Pyrophosphate; enzyme: Phosphatidate cytidylyltransferase 2 (Cds2); EC 2.7.7.41
6. CDP-DG(18:0/18:2(9Z,12Z)) + Glycerol 3-phosphate => Cytidine monophosphate + PGP(18:0/18:2(9Z,12Z)); enzyme: CDP-diacylglycerol--glycerol-3-phosphate 3-phosphatidyltransferase, mitochondrial (Pgs1); EC 2.7.8.5
7. Water + PGP(18:0/18:2(9Z,12Z)) => PG(18:0/18:2(9Z,12Z)) + Phosphate; enzyme: Phosphatidylglycerophosphatase and protein-tyrosine phosphatase 1 (Ptpmt1)
8. PG(18:0/18:2(9Z,12Z)) + CDP-DG(18:2(9Z,12Z)/22:5(7Z,10Z,13Z,16Z,19Z)) => Cytidine monophosphate + CL(18:0/18:2(9Z,12Z)/18:2(9Z,12Z)/22:5(7Z,10Z,13Z,16Z,19Z)); enzyme: Cardiolipin synthase (CMP-forming) (Crls1)

Linked pathways:
Glycolysis via Dihydroxyacetone phosphate